bacc_sp_cf (Porthmeus/MeMoMe): (02) Pyruvate Metabolism
Organism: an organism or community that the file does not name
13 reactions.

- NAD + D-Lactate → NADH + Pyruvate + H+ in the cytosol. (R)-Lactate:NAD+ oxidoreductase (EC 1.1.1.28), no gene assigned.
- ATP + H2CO3 + Pyruvate → H+ + ADP + Phosphate + Oxaloacetate in the cytosol. Pyruvate:carbon-dioxide ligase (ADP-forming) (EC 6.4.1.1), no gene assigned. GF.ChlorideTrans
- H+ + ATP + Oxaloacetate → ADP + CO2 + Phosphoenolpyruvate in the cytosol. ATP:oxaloacetate carboxy-lyase (transphosphorylating) (EC 4.1.1.49), no gene assigned.
- ATP + Phosphate + Pyruvate ⇌ PPi + Phosphoenolpyruvate + AMP + H+ in the cytosol. ATP:pyruvate,orthophosphate phosphotransferase (EC 2.7.9.1), no gene assigned.
- H+ + Oxaloacetate → Pyruvate + CO2 in the cytosol. Oxaloacetate carboxy-lyase (EC 1.1.1.38, 1.1.1.40, 4.1.1.112), no gene assigned. GF:1.2.1.72.vitB6
- L-Lactate [cytosol] + Menaquinone 8 [compartment i] → Pyruvate [cytosol] + Menaquinol 8 [compartment i]. L-Lactate dehydrogenase (menaquinone) (EC 1.1.2.3), no gene assigned.
- NAD + Ethanol ⇌ Acetaldehyde + H+ + NADH in the cytosol. Ethanol:NAD+ oxidoreductase (EC 1.1.1.1, 1.1.1.71), no gene assigned. Closed in the default model.
- Acetaldehyde + NAD + H2O → 2 H+ + Acetate + NADH in the cytosol. Acetaldehyde:NAD+ oxidoreductase (EC 1.2.1.3, 1.2.1.5), no gene assigned.
- Acetate + ATP ⇌ Acetylphosphate + ADP in the cytosol. ATP:acetate phosphotransferase (EC 2.7.2.1, 2.7.2.15), no gene assigned.
- Phosphate + Acetyl-CoA ⇌ CoA + Acetylphosphate in the cytosol. acetyl-CoA:phosphate acetyltransferase (EC 2.3.1.8), no gene assigned.
- NADP + Ethanol ⇌ NADPH + H+ + Acetaldehyde in the cytosol. Ethanol:NADP+ oxidoreductase (EC 1.1.1.2, 1.1.1.71), no gene assigned. PMID 15327949. Closed in the default model.
- Acetaldehyde + CoA + NAD ⇌ H+ + NADH + Acetyl-CoA in the cytosol. acetaldehyde:NAD+ oxidoreductase (CoA-acetylating) (EC 1.2.1.10), no gene assigned. Closed in the default model.
- (R)-S-Lactoylglutathione ⇌ GSH + 2-Oxopropanal in the cytosol. (R)-S-Lactoylglutathione methylglyoxal-lyase (isomerizing) (EC 4.4.1.5), no gene assigned.